Sphingolipid metabolism in Gardnerella vaginalis
Subsystem of 2702.168 (emmamglass/bacterialvaginosis_interactions), a genome-scale metabolic model of Gardnerella vaginalis. It holds 4 reactions and 6 genes.
The model file names no subsystems; reactions are grouped by the subsystem or pathway that their identifiers have in BiGG, VMH, KEGG or MetaCyc, so a group may be only a fragment of its pathway.
Gene identifiers with a prefix, such as vir:X953_15095, appear to be sequence matches in KEGG and can belong to other species.

- Sulfatide + H2O <=> Sulfate + Cerebroside + H+ in the cytosol. Sulfatide sulfohydrolase (EC 3.1.6.1, 3.1.6.8), encoded by vir:X953_15095.
- 5-acetamido-3,5-dideoxy-D-glycero-beta-D-galacto-non-2-ulopyranosonate + Cerebroside <=> GM4 + H2O in the cytosol. Acylneuraminyl hydrolase (EC 3.2.1.18), encoded by gvh:HMPREF9231_0063 or csep:CP523_01750 or bbp:BBPR_1794 or bbi:BBIF_1734.
- LacCer + H2O <=> alpha-D-Galactose + Glucocerebroside in the cytosol. R06099 (EC 3.2.1.23), encoded by lrs:PX52LOC_03356.
- L-Serine + H+ + Palmitoyl-CoA <=> 3-Dehydrosphinganine + CoA + CO2 in the cytosol. Palmitoyl-CoA:L-serine C-palmitoyltransferase (decarboxylating) (EC 2.3.1.50), no gene assigned.